# Cardiolipin Biosynthesis CL(20:4(5Z,8Z,11Z,14Z)/20:2(11Z,14Z)/20:2(11Z,14Z)/16:0) (SMP0330049)

Organism: Mus musculus
Category: Metabolite Pathway / Metabolic

## Description
Cardiolipin (CL) is an important component of the inner mitochondrial membrane where it constitutes about 20% of the total lipid composition. It is essential for the optimal function of numerous enzymes that are involved in mitochondrial energy metabolism (Wikipedia). Cardiolipin biosynthesis occurs mainly in the mitochondria, but there also exists an alternative synthesis route for CDP-diacylglycerol that takes place in the endoplasmic reticulum. This second route may supplement this pathway. All membrane-localized enzymes are coloured dark green in the image. First, dihydroxyacetone phosphate (or glycerone phosphate) from glycolysis is used by the cytosolic enzyme glycerol-3-phosphate dehydrogenase [NAD(+)] to synthesize sn-glycerol 3-phosphate. Second, the mitochondrial outer membrane enzyme glycerol-3-phosphate acyltransferase esterifies an acyl-group to the sn-1 position of sn-glycerol 3-phosphate to form 1-acyl-sn-glycerol 3-phosphate (lysophosphatidic acid or LPA). Third, the enzyme 1-acyl-sn-glycerol-3-phosphate acyltransferase converts LPA into phosphatidic acid (PA or 1,2-diacyl-sn-glycerol 3-phosphate) by esterifying an acyl-group to the sn-2 position of the glycerol backbone. PA is then transferred to the inner mitochondrial membrane to continue cardiolipin synthesis. Fourth, magnesium-dependent phosphatidate cytidylyltransferase catalyzes the conversion of PA into CDP-diacylglycerol. Fifth, CDP-diacylglycerol--glycerol-3-phosphate 3-phosphatidyltransferase synthesizes phosphatidylglycerophosphate (PGP). Sixth, phosphatidylglycerophosphatase and protein-tyrosine phosphatase dephosphorylates PGP to form phosphatidylglycerol (PG). Last, cardiolipin synthase catalyzes the synthesis of cardiolipin by transferring a phosphatidyl group from a second CDP-diacylglycerol to PG. It requires a divalent metal cation cofactor.

## References
PMID 3027100, PMID 3755721, PMID 3015943, PMID 1721057, PMID 16682971, PMID 16141072